One subsystem of mcadre_results (LewisLabUCSD/iCHO3K), a genome-scale metabolic model of Homo sapiens: 167 reactions and 107 genes.

1. adenylate kinase, EC 2.7.4.3
   AMP + ATP <=> 2 ADP  (cytosol)
   Genes: (AK7) or (AK1) or (AK5) or (AK5)

2. adenylate kinase, mitochondrial, EC 2.7.4.3
   AMP + ATP <=> 2 ADP  (mitochondrion)
   Genes: (AK4) or (AK4) or (AK2) or (AK2) or (AK2) or (AK4)

3. adentylate kinase (GTP), EC 2.7.4.10, 2.7.4.4
   AMP + GTP <=> ADP + GDP  (cytosol)
   Genes: (AK5) or (AK5)

4. adentylate kinase (GTP), EC 2.7.4.10, 2.7.4.4
   AMP + GTP <=> ADP + GDP  (mitochondrion)
   Genes: AK3

5. adenylate cyclase, EC 4.6.1.1
   ATP => cAMP + Diphosphate  (cytosol)
   Genes: (ADCY6) or (ADCY10) or (ADCY3) or (ADCY6) or (ADCY8) or (ADCY2) or (ADCY7) or (ADCY1) or (ADCY4) or (ADCY9) or (ADCY5)

6. 3',5'-cyclic-nucleotide phosphodiesterase, EC 3.1.4.17, 3.1.4.53
   cAMP + H2O => AMP + H+  (cytosol)
   Genes: (PDE3A) or (PDE4B) or (PDE8A) or (PDE1B) or (PDE7A) or (PDE4C) or (PDE7A) or (PDE1C) or (PDE4D) or (PDE1A) or (PDE3B) or (PDE8B) or (PDE10A) or (PDE8A) or (PDE3B) or (PDE4A) or (PDE2A) or (PDE1A) or (PDE8A) or (PDE11A) or (PDE7B) or (PDE8A) or (PDE8A)

7. adenosine kinase, mitochondrial, EC 2.7.1.20, 2.7.1.74
   Adenosine + ATP => ADP + AMP + H+  (mitochondrion)

8. ADPglucose diphosphatase, EC 3.6.1.13, 3.6.1.21, 3.6.1.9
   ADPglucose + H2O => AMP + D-Glucose 1-phosphate + 2 H+  (cytosol)
   Genes: NUDT5

9. ADPmannose diphosphatase, EC 3.6.1.21
   ADPmannose + H2O => AMP + 2 H+ + D-Mannose 1-phosphate  (cytosol)
   Genes: NUDT5

10. ADPribose diphosphatase, EC 3.6.1.13
   ADPribose + H2O => AMP + 2 H+ + alpha-D-Ribose 5-phosphate  (cytosol)
   Genes: NUDT5

11. ADPribose diphosphatase (mitochondrial), EC 3.6.1.13
   ADPribose + H2O => AMP + 2 H+ + alpha-D-Ribose 5-phosphate  (mitochondrion)
   Genes: (NUDT9) or (NUDT9) or (NUDT9)

12. Adenosine monophosphate deaminase, EC 3.5.4.17, 3.5.4.6
   AMP + H2O + H+ => IMP + Ammonium  (cytosol)
   Genes: (AMPD2) or (AMPD1) or (AMPD2) or (AMPD3) or (AMPD2)

13. adenylosuccinate synthase, EC 6.3.4.4
   L-Aspartate + GTP + IMP => N6-(1,2-Dicarboxyethyl)-AMP + GDP + 2 H+ + Phosphate  (cytosol)
   Genes: (ADSS2) or (ADSS1) or (ADSS1)

14. adenylosuccinate lyase
   N6-(1,2-Dicarboxyethyl)-AMP => AMP + Fumarate  (cytosol)
   Genes: (ADSL) or (ADSL)

15. IMP dehydrogenase, EC 1.1.1.205
   H2O + IMP + NAD+ => H+ + NADH + Xanthosine 5'-phosphate  (cytosol)
   Genes: (IMPDH1) or (IMPDH2) or (IMPDH1)

16. GMP synthase, EC 6.3.5.2
   ATP + L-Glutamine + H2O + Xanthosine 5'-phosphate => AMP + L-Glutamate + GMP + 2 H+ + Diphosphate  (cytosol)
   Genes: GMPS

17. guanylate kinase (GMP:ATP), EC 2.7.4.8
   ATP + GMP <=> ADP + GDP  (cytosol)
   Genes: GUK1

18. GMP reductase, EC 1.7.1.7
   GMP + 2 H+ + NADPH => IMP + NADP+ + Ammonium  (cytosol)
   Genes: (GMPR) or (GMPR2) or (GMPR2) or (GMPR2)

19. 5'-nucleotidase (GMP), EC 3.1.3.5
   GMP + H2O => Guanosine + Phosphate  (cytosol)
   Genes: NT5C2

20. 5'-nucleotidase (XMP), EC 3.1.3.5
   H2O + Xanthosine 5'-phosphate => Phosphate + Xanthosine  (cytosol)
   Genes: NT5C2

21. purine-nucleoside phosphorylase (Xanthosine), EC 2.4.2.-, 2.4.2.1
   Phosphate + Xanthosine <=> alpha-D-Ribose 1-phosphate + Xanthine  (cytosol)
   Genes: PNP

22. purine-nucleoside phosphorylase (Adenosine), EC 2.4.2.1
   Adenosine + Phosphate <=> Adenine + alpha-D-Ribose 1-phosphate  (cytosol)
   Genes: PNP

23. Ap4A hydrolase, asymmetrically, EC 3.6.1.17, 3.6.1.61
   P1,P4-Bis(5'-adenosyl) tetraphosphate + H2O => AMP + ATP + 2 H+  (cytosol)
   Genes: (NUDT2) or (NUDT2) or (NUDT2)

24. ATP diphosphohydrolase, EC 3.6.1.5
   ATP + 2 H2O => AMP + 2 H+ + 2 Phosphate  (extracellular space)
   Genes: (ENTPD2) or (ENTPD2) or (ENTPD1) or (ENTPD3) or (ENTPD6) or (ENTPD5)

25. ATP diphosphohydrolase, EC 3.1.3, 3.1.3.2, 3.6.1.15
   ADP + H2O => AMP + H+ + Phosphate  (extracellular space)
   Genes: (ENTPD2) or (ENTPD2) or (ENTPD1) or (ENTPD3) or (ENTPD6) or (ENTPD5)

26. 3',5'-bisphosphate nucleotidase, EC 3.1.3.7, 3.1.3.97
   H2O + Adenosine 3',5'-bisphosphate => AMP + Phosphate  (cytosol)
   Genes: BPNT1

27. cytidine kinase (ATP), EC 2.7.1.213, 2.7.1.48
   ATP + Cytidine => ADP + CMP + H+  (cytosol)
   Genes: (UCK2) or (UCK1)

28. cytidine kinase (ATP), mitochondrial, EC 2.7.1.213, 2.7.1.48
   ATP + Cytidine => ADP + CMP + H+  (mitochondrion)

29. cytidine deaminase, nuclear, EC 3.5.4.5
   Cytidine + H2O + H+ => Ammonium + Uridine  (nucleus)
   Genes: AICDA

30. cytidylate kinase (CMP), EC 2.7.4.14, 2.7.4.25
   ATP + CMP <=> ADP + CDP  (cytosol)
   Genes: CMPK1

31. cytidylate kinase (CMP,dGTP)
   CMP + dGTP <=> CDP + dGDP  (cytosol)
   Genes: CMPK1

32. cytidylate kinase (CMP)(GTP)
   CMP + GTP <=> CDP + GDP  (cytosol)
   Genes: (AK5) or (AK5)

33. cytidylate kinase (dCMP)
   CTP + dCMP <=> CDP + dCDP  (cytosol)
   Genes: CMPK1

34. cytidylate kinase (CMP,CTP)
   CMP + CTP <=> 2 CDP  (cytosol)
   Genes: CMPK1

35. cytidylate kinase (CMP,UTP)
   CMP + UTP <=> CDP + UDP  (cytosol)
   Genes: CMPK1

36. cytidylate kinase (CMP,dATP)
   CMP + dATP <=> CDP + dADP  (cytosol)
   Genes: CMPK1

37. cytidylate kinase (CMP,dCTP)
   CMP + dCTP <=> CDP + dCDP  (cytosol)
   Genes: CMPK1

38. nucleoside-diphosphate kinase (ATP:CDP), EC 2.7.4.6
   ATP + CDP <=> ADP + CTP  (cytosol)
   Genes: (NME3) or (NME7) or (NME2 and NME1) or (NME7) or (NME6) or (NME2 and NME1)

39. UMP kinase (CTP)
   CTP + UMP <=> CDP + UDP  (cytosol)
   Genes: CMPK1

40. ribonucleoside-diphosphate reductase (CDP), EC 1.17.4.1
   CDP + Reduced thioredoxin => dCDP + H2O + Oxidized thioredoxin  (cytosol)
   Genes: RRM1 and RRM2

41. cytidylate kinase (dCMP,dGTP)
   dCMP + dGTP <=> dCDP + dGDP  (cytosol)
   Genes: CMPK1

42. cytidylate kinase (dCMP,dCTP)
   dCMP + dCTP <=> 2 dCDP  (cytosol)
   Genes: CMPK1

43. cytidylate kinase (dCMP,dATP)
   dATP + dCMP <=> dADP + dCDP  (cytosol)
   Genes: CMPK1

44. adenylate kinase (d form)
   dAMP + dATP <=> 2 dADP  (cytosol)
   Genes: (AK5) or (AK5)

45. nucleoside-diphosphate kinase (ATP:dADP), EC 2.7.4.6
   ATP + dADP <=> ADP + dATP  (cytosol)
   Genes: (NME3) or (NME2 and NME1) or (NME6) or (NME7) or (NME7) or (NME2 and NME1)

46. UMP kinase (dATP)
   dATP + UMP <=> dADP + UDP  (cytosol)
   Genes: CMPK1

47. cytidylate kinase (dCMP,UTP)
   dCMP + UTP <=> dCDP + UDP  (cytosol)
   Genes: CMPK1

48. cytidylate kinase (dCMP), EC 2.7.4.13, 2.7.4.14, 2.7.4.25
   ATP + dCMP <=> ADP + dCDP  (cytosol)
   Genes: CMPK1

49. cytidylate kinase (dCMP)(GTP)
   dCMP + GTP <=> dCDP + GDP  (cytosol)
   Genes: (AK5) or (AK5)

50. nucleoside-diphosphatase (dCDP), EC 3.6.1.12, 3.6.1.6
   dCDP + H2O => dCMP + H+ + Phosphate  (cytosol)

51. nucleoside-diphosphate kinase (ATP:dCDP), EC 2.7.4.6
   ATP + dCDP <=> ADP + dCTP  (cytosol)
   Genes: (NME3) or (NME2 and NME1) or (NME6) or (NME7) or (NME7) or (NME2 and NME1)

52. UMP kinase (dCTP)
   dCTP + UMP <=> dCDP + UDP  (cytosol)
   Genes: CMPK1

53. deoxyguanylate kinase (dGMP:ATP), EC 2.7.4.12, 2.7.4.13, 2.7.4.8
   ATP + dGMP <=> ADP + dGDP  (cytosol)
   Genes: GUK1

54. nucleoside-diphosphate kinase (ATP:dGDP), EC 2.7.4.6
   ATP + dGDP <=> ADP + dGTP  (cytosol)
   Genes: (NME3) or (NME2 and NME1) or (NME6) or (NME7) or (NME7) or (NME2 and NME1)

55. UMP kinase (dGTP)
   dGTP + UMP <=> dGDP + UDP  (cytosol)
   Genes: CMPK1

56. thioredoxin reductase (NADPH), EC 1.6.4.5, 1.8.1.9
   H+ + NADPH + Oxidized thioredoxin => NADP+ + Reduced thioredoxin  (cytosol)
   Genes: (TXNRD1) or (TXNRD1) or (TXNRD1) or (TXNRD1)

57. ribonucleoside-diphosphate reductase (ADP), EC 1.17.4.1
   ADP + Reduced thioredoxin => dADP + H2O + Oxidized thioredoxin  (cytosol)
   Genes: RRM1 and RRM2

58. ribonucleoside-diphosphate reductase (GDP), EC 1.17.4.1
   GDP + Reduced thioredoxin => dGDP + H2O + Oxidized thioredoxin  (cytosol)
   Genes: RRM1 and RRM2

59. ribonucleoside-diphosphate reductase (UDP), EC 1.17.4.1
   Reduced thioredoxin + UDP => dUDP + H2O + Oxidized thioredoxin  (cytosol)
   Genes: RRM1 and RRM2

60. nucleoside-diphosphatase (dUDP), EC 3.6.1.23
   dUDP + H2O => dUMP + H+ + Phosphate  (cytosol)
   Genes: DTYMK

61. thymidylate synthase, EC 2.1.1.45
   dUMP + 5,10-Methylenetetrahydrofolate => 7,8-Dihydrofolate + dTMP  (cytosol)
   Genes: TYMS

62. dTMP kinase, EC 2.7.4.12, 2.7.4.13, 2.7.4.9
   ATP + dTMP <=> ADP + dTDP  (cytosol)
   Genes: DTYMK

63. nucleoside-diphosphate kinase (ATP:dTDP), EC 2.7.4.6
   ATP + dTDP <=> ADP + dTTP  (cytosol)
   Genes: (NME3) or (NME2 and NME1) or (NME6) or (NME7) or (NME7) or (NME2 and NME1)

64. nucleoside-diphosphate kinase (ATP:dUDP), EC 2.7.4.6
   ATP + dUDP <=> ADP + dUTP  (cytosol)
   Genes: (NME3) or (NME2 and NME1) or (NME6) or (NME7) or (NME7) or (NME2 and NME1)

65. cytidylate kinase (CMP),mitochondrial, EC 2.7.4.14, 2.7.4.25
   ATP + CMP <=> ADP + CDP  (mitochondrion)

66. nucleoside-diphosphate kinase (ATP:CDP), mitochondrial, EC 2.7.4.6
   ATP + CDP <=> ADP + CTP  (mitochondrion)
   Genes: NME4

67. cytidylate kinase (CMP),nuclear, EC 2.7.4.14, 2.7.4.25
   ATP + CMP <=> ADP + CDP  (nucleus)
   Genes: CMPK1

68. cytidylate kinase (CMP,dGTP),nuclear
   CMP + dGTP <=> CDP + dGDP  (nucleus)
   Genes: CMPK1

69. cytidylate kinase (dCMP,CTP),nuclear
   CTP + dCMP <=> CDP + dCDP  (nucleus)
   Genes: CMPK1

70. cytidylate kinase (CMP),nuclear
   CMP + GTP <=> CDP + GDP  (nucleus)
   Genes: CMPK1

71. cytidylate kinase (CMP,CTP),nuclear
   CMP + CTP <=> 2 CDP  (nucleus)
   Genes: CMPK1

72. cytidylate kinase (CMP,UTP),nuclear
   CMP + UTP <=> CDP + UDP  (nucleus)
   Genes: CMPK1

73. cytidylate kinase (CMP,dATP),nuclear
   CMP + dATP <=> CDP + dADP  (nucleus)
   Genes: CMPK1

74. cytidylate kinase (CMP,dCTP),nuclear
   CMP + dCTP <=> CDP + dCDP  (nucleus)
   Genes: CMPK1

75. nucleoside-diphosphate kinase (ATP:CDP),nuclear, EC 2.7.4.6
   ATP + CDP <=> ADP + CTP  (nucleus)
   Genes: (NME2 and NME1) or (NME1 and NME2)

76. UMP kinase (CTP),nuclear
   CTP + UMP <=> CDP + UDP  (nucleus)
   Genes: CMPK1

77. cytidylate kinase (dCMP,dGTP),nuclear
   dCMP + dGTP <=> dCDP + dGDP  (nucleus)
   Genes: CMPK1

78. cytidylate kinase (dCMP,dCTP),nuclear
   dCMP + dCTP <=> 2 dCDP  (nucleus)
   Genes: CMPK1

79. cytidylate kinase (dCMP,dATP),nuclear
   dATP + dCMP <=> dADP + dCDP  (nucleus)
   Genes: CMPK1

80. nucleoside-diphosphate kinase (ATP:dADP), nuclear, EC 2.7.4.6
   ATP + dADP <=> ADP + dATP  (nucleus)
   Genes: (NME2 and NME1) or (NME1 and NME2)

81. UMP kinase (dATP),nuclear
   dATP + UMP <=> dADP + UDP  (nucleus)
   Genes: CMPK1

82. cytidylate kinase (dCMP,CTP),nuclear
   dCMP + UTP <=> dCDP + UDP  (nucleus)
   Genes: CMPK1

83. cytidylate kinase (dCMP),nuclear, EC 2.7.4.13, 2.7.4.14, 2.7.4.25
   ATP + dCMP <=> ADP + dCDP  (nucleus)
   Genes: CMPK1

84. cytidylate kinase (dCMP,GTP),nuclear
   dCMP + GTP <=> dCDP + GDP  (nucleus)
   Genes: CMPK1

85. nucleoside-diphosphate kinase (ATP:dCDP), nuclear, EC 2.7.4.6
   ATP + dCDP <=> ADP + dCTP  (nucleus)
   Genes: (NME2 and NME1) or (NME1 and NME2)

86. UMP kinase (dCTP),nuclear
   dCTP + UMP <=> dCDP + UDP  (nucleus)
   Genes: CMPK1

87. nucleoside-diphosphate kinase (ATP:dGDP), nuclear, EC 2.7.4.6
   ATP + dGDP <=> ADP + dGTP  (nucleus)
   Genes: (NME2 and NME1) or (NME1 and NME2)

88. UMP kinase (dGTP),nuclear
   dGTP + UMP <=> dGDP + UDP  (nucleus)
   Genes: CMPK1

89. Deoxyadenosine deaminase, extracellular, EC 3.5.4.4
   Deoxyadenosine + H2O + H+ => Deoxyinosine + Ammonium  (extracellular space)
   Genes: ADA

90. Deoxycytidine kinase, mitochondrial (ATP), EC 2.7.1.145, 2.7.1.213, 2.7.1.74
   ATP + Deoxycytidine <=> ADP + dCMP + H+  (mitochondrion)

91. Deoxycytidine kinase, nuclear (ATP), EC 2.7.1.145, 2.7.1.213, 2.7.1.74
   ATP + Deoxycytidine <=> ADP + dCMP + H+  (nucleus)
   Genes: DCK

92. Deoxycytidine kinase, nuclear (UTP), EC 2.7.1.74
   Deoxycytidine + UTP <=> dCMP + H+ + UDP  (nucleus)
   Genes: DCK

93. deoxycytidine deaminase, nuclear, EC 3.5.4.5
   Deoxycytidine + H2O + H+ => Deoxyuridine + Ammonium  (nucleus)
   Genes: AICDA

94. deoxyguanosine kinase, EC 2.7.1.113, 2.7.1.145, 2.7.1.74
   ATP + Deoxyguanosine => ADP + dGMP + H+  (mitochondrion)
   Genes: (DGUOK) or (DGUOK) or (DGUOK) or (DGUOK) or (DGUOK)

95. deoxyguanylate kinase (dGMP:dATP) (mitochondrial)
   dATP + dGMP <=> dADP + dGDP  (mitochondrion)

96. nucleoside-diphosphate kinase (ATP:dADP), mitochondrial, EC 2.7.4.6
   ATP + dADP <=> ADP + dATP  (mitochondrion)
   Genes: NME4

97. nucleoside-diphosphate kinase (ATP:dGDP), mitochondrial, EC 2.7.4.6
   ATP + dGDP <=> ADP + dGTP  (mitochondrion)
   Genes: NME4

98. deoxyuridine kinase (ATP:Deoxyuridine), EC 2.7.1.145, 2.7.1.21
   ATP + Deoxyuridine => ADP + dUMP + H+  (cytosol)
   Genes: (TK1) or (TK2)

99. deoxyuridine phosphorylase, EC 2.4.2.1, 2.4.2.2, 2.4.2.3
   Deoxyuridine + Phosphate <=> 2-Deoxy-D-ribose 1-phosphate + Uracil  (cytosol)
   Genes: (PNP) or (UPP2)

100. guanosine kinase (mitochondrial), EC 2.7.1.73
   ATP + Guanosine => ADP + GMP + H+  (mitochondrion)

101. guanylate kinase (GMP:ATP), mitochondrial, EC 2.7.4.8
   ATP + GMP <=> ADP + GDP  (mitochondrion)

102. guanylate cyclase, EC 4.6.1.1, 4.6.1.2
   GTP => 3',5'-Cyclic GMP + Diphosphate  (cytosol)
   Genes: (GUCY1A2 and GUCY1B1) or (NPR2) or (GUCY1A1 and GUCY1B2) or (GUCY2F) or (NPR2) or (GUCY2C) or (NPR1) or (GUCY1A2 and GUCY1B2) or (GUCY2D) or (GUCY1A1 and GUCY1B1)

103. 3',5'-cyclic-nucleotide phosphodiesterase, EC 3.1.4.17, 3.1.4.35
   3',5'-Cyclic GMP + H2O => GMP + H+  (cytosol)
   Genes: (PDE3A) or (PDE6C) or (PDE9A) or (PDE5A) or (PDE9A) or (PDE1A) or (PDE9A) or (PDE11A) or (PDE5A) or (PDE10A) or (PDE9A) or (PDE6A and PDE6B and PDE6H) or (PDE3B) or (PDE9A) or (PDE9A) or (PDE1C) or (PDE1A) or (PDE2A) or (PDE9A) or (PDE1B) or (PDE5A) or (PDE9A) or (PDE9A) or (PDE9A) or (PDE9A) or (PDE9A) or (PDE9A) or (PDE9A) or (PDE3B) or (PDE9A) or (PDE9A) or (PDE6A and PDE6C and PDE6D and PDE6B and PDE6G) or (PDE9A)

104. insosine kinase, mitochondrial, EC 2.7.1.73
   ATP + Inosine => ADP + H+ + IMP  (mitochondrion)

105. nucleoside-diphosphatase (IDP), extracellular, EC 3.6.1.5, 3.6.1.6, 3.6.1.64
   H2O + IDP => H+ + IMP + Phosphate  (extracellular space)
   Genes: CANT1

106. nucleoside-diphosphatase (GDP), extracellular, EC 3.6.1.42, 3.6.1.5, 3.6.1.6
   GDP + H2O => GMP + H+ + Phosphate  (extracellular space)
   Genes: CANT1

107. 5'-nucleotidase (GMP), extracellular, EC 3.1.3.5
   GMP + H2O => Guanosine + Phosphate  (extracellular space)
   Genes: NT5E

108. nucleoside-diphosphatase (UDP), endoplasmic reticulum, EC 3.1.3.2, 3.6.1.5, 3.6.1.6
   H2O + UDP => H+ + Phosphate + UMP  (endoplasmic reticulum)

109. nucleoside-diphosphatase (UDP), extracellular, EC 3.1.3.2, 3.6.1.5, 3.6.1.6
   H2O + UDP => H+ + Phosphate + UMP  (extracellular space)
   Genes: CANT1

110. 5'-nucleotidase (UMP), extracellular, EC 3.1.3.5
   H2O + UMP => Phosphate + Uridine  (extracellular space)
   Genes: NT5E

111. nucleoside-diphosphatase (UDP), Golgi apparatus, EC 3.1.3.2, 3.6.1.5, 3.6.1.6
   H2O + UDP => H+ + Phosphate + UMP  (Golgi apparatus)
   Genes: ENTPD4

112. nucleoside-diphosphatase (UTP), extracellular, EC 3.1.3.2, 3.6.1.15, 3.6.1.39
   H2O + UTP => H+ + Phosphate + UDP  (extracellular space)
   Genes: CANT1

113. nucleoside-diphosphate kinase (ATP:GDP), EC 2.7.4.6
   ATP + GDP <=> ADP + GTP  (cytosol)
   Genes: (NME3) or (NME6) or (NME2 and NME1) or (NME7) or (NME2 and NME1) or (NME7)

114. nucleoside-diphosphate kinase (ATP:dIDP), EC 2.7.4.6
   ATP + dIDP <=> ADP + dITP  (cytosol)
   Genes: (NME3) or (NME2 and NME1) or (NME6) or (NME7) or (NME7) or (NME2 and NME1)

115. Nucleoside triphosphate pyrophosphorylase (ditp), EC 3.6.1.-, 3.6.1.66
   dITP + H2O => dIMP + H+ + Diphosphate  (cytosol)
   Genes: (ITPA) or (ITPA)

116. 5'-nucleotidase (dIMP)
   dIMP + H2O => Deoxyinosine + Phosphate  (cytosol)
   Genes: NT5C

117. nucleoside-diphosphate kinase (ATP:dIDP), mitochondrial, EC 2.7.4.6
   ATP + dIDP <=> ADP + dITP  (mitochondrion)
   Genes: NME4

118. nucleoside-diphosphate kinase (ATP:dIDP), nuclear, EC 2.7.4.6
   ATP + dIDP <=> ADP + dITP  (nucleus)
   Genes: (NME2 and NME1) or (NME1 and NME2)

119. nucleoside-diphosphate kinase (ATP:GDP), mitochondrial, EC 2.7.4.6
   ATP + GDP <=> ADP + GTP  (mitochondrion)
   Genes: NME4

120. nucleoside-diphosphate kinase (ATP:GDP), nuclear, EC 2.7.4.6
   ATP + GDP <=> ADP + GTP  (nucleus)
   Genes: (NME2 and NME1) or (NME1 and NME2)

121. nucleoside-diphosphate kinase (ATP:UDP), EC 2.7.4.6
   ATP + UDP <=> ADP + UTP  (cytosol)
   Genes: (NME3) or (NME7) or (NME2 and NME1) or (NME6) or (NME2 and NME1) or (NME7)

122. CTP synthase (NH3), EC 6.3.4.2
   ATP + Ammonium + UTP => ADP + CTP + 2 H+ + Phosphate  (cytosol)
   Genes: CTPS1

123. UMP kinase (UTP)
   UMP + UTP <=> 2 UDP  (cytosol)
   Genes: CMPK1

124. nucleoside-diphosphate kinase (ATP:UDP), mitochondrial, EC 2.7.4.6
   ATP + UDP <=> ADP + UTP  (mitochondrion)
   Genes: NME4

125. nucleoside-diphosphate kinase (ATP:UDP), nuclear, EC 2.7.4.6
   ATP + UDP <=> ADP + UTP  (nucleus)
   Genes: (NME2 and NME1) or (NME1 and NME2)

126. UMP kinase (UTP),nuclear
   UMP + UTP <=> 2 UDP  (nucleus)
   Genes: CMPK1

127. nucleoside-diphosphate kinase (ATP:dTDP), mitochondrial, EC 2.7.4.6
   ATP + dTDP <=> ADP + dTTP  (mitochondrion)
   Genes: NME4

128. nucleoside-diphosphate kinase (ATP:dTDP), nuclear, EC 2.7.4.6
   ATP + dTDP <=> ADP + dTTP  (nucleus)
   Genes: (NME2 and NME1) or (NME1 and NME2)

129. nucleoside-diphosphate kinase (ATP:dUDP), nuclear, EC 2.7.4.6
   ATP + dUDP <=> ADP + dUTP  (nucleus)
   Genes: (NME2 and NME1) or (NME1 and NME2)

130. dUTP diphosphatase, nuclear, EC 3.6.1.-, 3.6.1.23, 3.6.1.9
   dUTP + H2O => dUMP + H+ + Diphosphate  (nucleus)
   Genes: DUT

131. nucleoside-diphosphate kinase (ATP:dCDP), mitochondrial, EC 2.7.4.6
   ATP + dCDP <=> ADP + dCTP  (mitochondrion)
   Genes: NME4

132. nucleoside-diphosphate kinase (ATP:IDP), EC 2.7.4.6
   ATP + IDP <=> ADP + ITP  (cytosol)
   Genes: (NME3) or (NME2 and NME1) or (NME6) or (NME7) or (NME7) or (NME2 and NME1)

133. Nucleoside triphosphate pyrophosphorylase (itp), EC 3.6.1.-, 3.6.1.8, 3.6.1.9
   H2O + ITP => H+ + IMP + Diphosphate  (cytosol)
   Genes: (ITPA) or (ITPA)

134. nucleoside-diphosphate kinase (ATP:IDP), mitochondrial, EC 2.7.4.6
   ATP + IDP <=> ADP + ITP  (mitochondrion)
   Genes: NME4

135. nucleoside-diphosphate kinase (ATP:IDP), nuclear, EC 2.7.4.6
   ATP + IDP <=> ADP + ITP  (nucleus)
   Genes: (NME2 and NME1) or (NME1 and NME2)

136. 5'-nucleotidase (UMP), mitochondrial, EC 3.1.3.5
   H2O + UMP => Phosphate + Uridine  (mitochondrion)
   Genes: NT5M

137. 5'-nucleotidase (CMP), extracellular, EC 3.1.3.5, 3.1.3.91
   CMP + H2O => Cytidine + Phosphate  (extracellular space)
   Genes: NT5E

138. 5'-nucleotidase (AMP), EC 3.1.3.5
   AMP + H2O => Adenosine + Phosphate  (cytosol)
   Genes: (NT5C2) or (NT5C1B) or (NT5C1B)

139. adenosine kinase, EC 2.7.1.20, 2.7.1.74
   Adenosine + ATP => ADP + AMP + H+  (cytosol)
   Genes: (ADK) or (ADK)

140. 5'-nucleotidase (AMP), extracellular, EC 3.1.3.5
   AMP + H2O => Adenosine + Phosphate  (extracellular space)
   Genes: NT5E

141. Adenosine deaminase, extracellular, EC 3.5.4.4
   Adenosine + H2O + H+ => Inosine + Ammonium  (extracellular space)
   Genes: ADA

142. 5'-nucleotidase (dGMP), EC 3.1.3.5, 3.1.3.89
   dGMP + H2O => Deoxyguanosine + Phosphate  (cytosol)
   Genes: (NT5C2) or (NT5C)

143. nucleoside-triphosphatase (GTP), EC 3.6.1.15, 3.6.1.5, 3.6.5.1
   GTP + H2O => GDP + H+ + Phosphate  (extracellular space)
   Genes: CANT1

144. Nucleoside triphosphate pyrophosphorylase (xtp), EC 3.6.1.-, 3.6.1.66
   H2O + XTP => H+ + Diphosphate + Xanthosine 5'-phosphate  (cytosol)
   Genes: (ITPA) or (ITPA)

145. 3',5'-cyclic-nucleotide phosphodiesterase,Golgi, EC 3.1.4.17, 3.1.4.53
   cAMP + H2O => AMP + H+  (Golgi apparatus)
   Genes: PDE10A

146. 3',5'-cyclic-nucleotide phosphodiesterase, Golgi, EC 3.1.4.17, 3.1.4.35
   3',5'-Cyclic GMP + H2O => GMP + H+  (Golgi apparatus)
   Genes: PDE10A

147. 3',5'-cyclic-nucleotide phosphodiesterase, Nucleus
   3',5'-Cyclic GMP + H2O => GMP + H+  (nucleus)
   Genes: PDE9A

148. sulfate adenylyltransferase, EC 2.7.7.4
   ATP + H+ + Sulfate => Adenosine 5'-phosphosulfate + Diphosphate  (cytosol)
   Genes: (PAPSS2) or (PAPSS1)

149. adenylyl-sulfate kinase, EC 2.7.1.25
   Adenosine 5'-phosphosulfate + ATP => ADP + H+ + 3'-Phosphoadenylyl sulfate  (cytosol)
   Genes: (PAPSS2) or (PAPSS1)

150. 3',5'-bisphosphate nucleotidase (paps), EC 3.1.3.7
   H2O + 3'-Phosphoadenylyl sulfate => Adenosine 5'-phosphosulfate + Phosphate  (cytosol)
   Genes: BPNT1

151. thymidine kinase (ATP:thymidine), EC 2.7.1.145, 2.7.1.21
   ATP + Thymidine => ADP + dTMP + H+  (cytosol)
   Genes: (TK2) or (TK1)

152. thioredoxin reductase (NADPH), EC 1.6.4.5, 1.8.1.9
   H+ + NADPH + Oxidized thioredoxin => NADP+ + Reduced thioredoxin  (mitochondrion)
   Genes: (TXNRD3) or (TXNRD2) or (TXNRD2) or (TXNRD2)

153. UMP kinase, EC 2.7.4.14, 2.7.4.22, 2.7.4.4
   ATP + UMP <=> ADP + UDP  (cytosol)
   Genes: CMPK1

154. UMP kinase (GTP)
   GTP + UMP <=> GDP + UDP  (cytosol)
   Genes: CMPK1

155. UMP kinase (GTP),nuclear
   GTP + UMP <=> GDP + UDP  (nucleus)
   Genes: CMPK1

156. UMP kinase (mitochondrial, ATP), EC 2.7.4.14, 2.7.4.22, 2.7.4.4
   ATP + UMP <=> ADP + UDP  (mitochondrion)

157. UMP kinase, nuclear, EC 2.7.4.14, 2.7.4.22, 2.7.4.4
   ATP + UMP <=> ADP + UDP  (nucleus)
   Genes: CMPK1

158. Deoxyadenosine deaminase, EC 3.5.4.4
   Deoxyadenosine + H2O + H+ => Deoxyinosine + Ammonium  (cytosol)
   Genes: ADA

159. deoxyadenosine kinase, EC 2.7.1.145, 2.7.1.74, 2.7.1.76
   ATP + Deoxyadenosine => ADP + dAMP + H+  (cytosol)

160. 5'-nucleotidase (dAMP), EC 3.1.3.5, 3.1.3.89
   dAMP + H2O => Deoxyadenosine + Phosphate  (cytosol)
   Genes: NT5C2

161. deoxyuridine kinase (ATP:Deoxyuridine), mitochondrial, EC 2.7.1.145, 2.7.1.21
   ATP + Deoxyuridine => ADP + dUMP + H+  (mitochondrion)
   Genes: TK2

162. 5'-nucleotidase (dUMP),mitochondrial, EC 3.1.3.5, 3.1.3.89
   dUMP + H2O => Deoxyuridine + Phosphate  (mitochondrion)
   Genes: NT5M

163. uridylate kinase (dUMP), mitochondrial, EC 2.7.4.13, 2.7.4.4, 2.7.4.9
   ATP + dUMP <=> ADP + dUDP  (mitochondrion)

164. nucleoside-diphosphate kinase (ATP:dUDP), mitochondrial, EC 2.7.4.6
   ATP + dUDP <=> ADP + dUTP  (mitochondrion)
   Genes: NME4

165. dUTP diphosphatase, EC 3.6.1.-, 3.6.1.23, 3.6.1.9
   dUTP + H2O => dUMP + H+ + Diphosphate  (mitochondrion)
   Genes: DUT

166. 5'-nucleotidase (dTMP), mitochondrial, EC 3.1.3.35, 3.1.3.5, 3.1.3.89
   dTMP + H2O => Phosphate + Thymidine  (mitochondrion)
   Genes: NT5M

167. thymidine kinase (ATP:thymidine), EC 2.7.1.145, 2.7.1.21
   ATP + Thymidine => ADP + dTMP + H+  (mitochondrion)
   Genes: TK2

Subsystem: Nucleotides